One subsystem of Model Exported from COBRA Toolbox (emilpaulitz/PCM), a genome-scale metabolic model of an organism or community that the file does not name: 4 reactions and 1 gene.

- beta-D-glucose 6-phosphate + 0.0395638 prot_G01230 -> Glucose 1-phosphate in the chloroplast. Phosphoglucomutase (EC 5.4.2.2), encoded by ATTsu_0_5G50800.
- Glucose 1-phosphate + 0.11664 prot_G01230 -> beta-D-glucose 6-phosphate in the chloroplast. Phosphoglucomutase (reversible) (EC 5.4.2.2), encoded by ATTsu_0_5G50800.
- 2 H+, proton + Glucose 1-phosphate + 0.11664 prot_G01230 -> D-Glucose 6-phosphate in the chloroplast. alpha-D-glucose 1,6-phosphomutase (EC 5.4.2.2), encoded by ATTsu_0_5G50800.
- D-Glucose 6-phosphate + 0.0395638 prot_G01230 -> 2 H+, proton + Glucose 1-phosphate in the chloroplast. alpha-D-glucose 1,6-phosphomutase (reversible) (EC 5.4.2.2), encoded by ATTsu_0_5G50800.

Subsystem: MetaCyc:dTDP-beta-L-rhamnose biosynthesis